One subsystem of 702439.159 (emmamglass/PATHGENN), a genome-scale metabolic model of Prevotella nigrescens F0103: 47 reactions.
The model file names no subsystems; reactions are grouped by the subsystem or pathway that their identifiers have in BiGG, VMH, KEGG or MetaCyc, so a group may be only a fragment of its pathway.

reaction | equation | compartment | EC | gene rule | PMID
Cotransport of L-leucine and H+ | 2 H+ [extracellular] + 2 L-Leucine [extracellular] <-> 2 H+ [cytosol] + 2 L-Leucine [cytosol] | several | - | - | -
manganese transport in via permease (no H+) | Mn2+ [extracellular] <-> Mn2+ [cytosol] | several | - | - | -
Thiamine transport via diffusion (extracellular to periplasm) | Thiamin [extracellular] <-> Thiamin [cytosol] | several | - | - | -
Monosaccharide-Transporting Atpase | D-Ribose [extracellular] + H2O [extracellular] + ATP [cytosol] -> ADP [cytosol] + Phosphate [cytosol] + H+ [cytosol] + D-Ribose [cytosol] | several | 3.6.3.17 | - | -
tryptophan uptake | L-Tryptophan [extracellular] <-> L-Tryptophan [cytosol] | several | - | - | -
Phosphate Transport In/Out Via Three Na+ Symporter | Phosphate [extracellular] + 3 Na+ [extracellular] <-> 3 Na+ [cytosol] + Phosphate [cytosol] | several | 2.A.58.-.- | - | -
nitrite Reductase (Menaquinole-8, periplasm) | Nitrite [extracellular] + 3 Menaquinol 8 [extracellular] + H+ [extracellular] -> 3 Menaquinone 8 [cytosol] + 2 H2O [cytosol] + NH3 [cytosol] | several | - | - | -
Trithionate Reductase | Trithionate [extracellular] + Menaquinol 8 [extracellular] <-> Sulfite [cytosol] + H2S2O3 [cytosol] + Menaquinone 8 [cytosol] | several | - | - | -
deoxyadenosine transport via diffusion (extracellular to periplasm) | Deoxyadenosine [extracellular] <-> Deoxyadenosine [cytosol] | several | - | - | -
Low-affinity glucose transporter HXT1 | D-Fructose [extracellular] <-> D-Fructose [cytosol] | several | - | - | -
Riboflavin permease | Riboflavin [extracellular] <-> Riboflavin [cytosol] | several | - | - | -
Glucose-1-phosphate transport via phosphate antiport | Glucose-1-phosphate [extracellular] + 2 Phosphate [extracellular] <-> 2 Phosphate [cytosol] + Glucose-1-phosphate [cytosol] | several | - | - | -
D-Glucose 1-phosphate transport via proton symport | H+ [extracellular] + Glucose-1-phosphate [extracellular] <-> H+ [cytosol] + Glucose-1-phosphate [cytosol] | several | - | - | -
Vitamin B6 Transport (Plasma Membrane) | Pyridoxol [extracellular] <-> Pyridoxol [cytosol] | several | - | - | -
Oxaloacetate Decarboxylase (na pump) | Oxaloacetate [extracellular] + H+ [extracellular] + 2 Na+ [extracellular] <-> CO2 [cytosol] + Pyruvate [cytosol] + 2 Na+ [cytosol] | several | - | - | -
L-tyrosine transport via diffusion (extracellular to periplasm) | L-Tyrosine [extracellular] <-> L-Tyrosine [cytosol] | several | - | - | -
Phosphate-Transporting Atpase | H2O [extracellular] + Phosphate [extracellular] + ATP [cytosol] -> ADP [cytosol] + 2 Phosphate [cytosol] + H+ [cytosol] | several | 3.6.3.27, 3.A.1.7.-, 7.3.2.1 | - | -
3-Oxalomalate transport via proton symport | 3-Oxalomalate [extracellular] + 3 H+ [extracellular] <-> 3 H+ [cytosol] + 3-Oxalomalate [cytosol] | several | - | - | -
Pantothenate sodium symporter | PAN [extracellular] + Na+ [extracellular] <-> PAN [cytosol] + Na+ [cytosol] | several | - | - | -
Nonpolar-Amino-Acid-Transporting Atpase | L-Proline [extracellular] + H2O [extracellular] + ATP [cytosol] -> ADP [cytosol] + Phosphate [cytosol] + H+ [cytosol] + L-Proline [cytosol] | several | 3.6.3.22 | - | -
Nicotinamide Transport | Nicotinamide [extracellular] <-> Nicotinamide [cytosol] | several | - | - | -
Cotransport of L-methionine and H+ | 2 L-Methionine [extracellular] + 2 H+ [extracellular] <-> 2 L-Methionine [cytosol] + 2 H+ [cytosol] | several | - | - | -
Cotransport of L-histidine and H+ | 2 L-Histidine [extracellular] + 2 H+ [extracellular] <-> 2 H+ [cytosol] + 2 L-Histidine [cytosol] | several | - | - | -
TRANS-RXN-227.cm | Citrulline [extracellular] <-> Citrulline [cytosol] | several | - | - | -
Light_rxn_1 | 2 NADPH [cytosol] + O2 [cytosol] + 14 H+ [cytosol] -> 2 H2O [extracellular] + 2 NADP [cytosol] + 12 H+ [extracellular] | several | - | - | -
Cotransport of L-alanine and H+ | 2 L-Alanine [extracellular] + 2 H+ [extracellular] <-> 2 L-Alanine [cytosol] + 2 H+ [cytosol] | several | - | - | -
rxn11078 | Citrate [extracellular] + Mg [extracellular] <-> Citrate [cytosol] + Mg [cytosol] | several | - | - | -
JM_Cre_733 | Oxaloacetate [extracellular] + H+ [extracellular] + Citrate [extracellular] <-> Oxaloacetate [cytosol] + H+ [cytosol] + Citrate [cytosol] | several | - | - | -
Chloride/Proton Antiport | 2 Cl- [extracellular] + H+ [extracellular] <-> H+ [cytosol] + 2 Cl- [cytosol] | several | - | - | -
Cotransport of L-cysteine and H+ | 2 H+ [extracellular] + 2 L-Cysteine [extracellular] <-> 2 H+ [cytosol] + 2 L-Cysteine [cytosol] | several | - | - | -
Folate Transport (Plasma Membrane) | Folate [extracellular] <-> Folate [cytosol] | several | - | - | -
Nitrite Transport In Via Proton Symport, Reversible | Nitrite [extracellular] + H+ [extracellular] <-> H+ [cytosol] + Nitrite [cytosol] | several | - | - | -
deoxycytidine transport via diffusion (extracellular to periplasm) | Deoxycytidine [extracellular] <-> Deoxycytidine [cytosol] | several | - | - | -
TRANS-RXN0-240.cp | BIOT [extracellular] <-> BIOT [cytosol] | several | - | - | -
calcium / sodium antiporter (1:1) | Ca2+ [extracellular] + Na+ [extracellular] <-> Ca2+ [cytosol] + Na+ [cytosol] | several | - | - | -
Rxnbwi-115367.Ce | Co2+ [extracellular] + H2O [extracellular] + ATP [cytosol] <-> ADP [cytosol] + Phosphate [cytosol] + H+ [cytosol] + Co2+ [cytosol] | several | - | - | -
Cotransport of L-phenylalanine and H+ | 2 L-Phenylalanine [extracellular] + 2 H+ [extracellular] <-> 2 L-Phenylalanine [cytosol] + 2 H+ [cytosol] | several | - | - | -
L-Valine Transport In Via Sodium Symport | L-Valine [extracellular] + Na+ [extracellular] <-> L-Valine [cytosol] + Na+ [cytosol] | several | - | - | -
D-Glucose Transport Via Pep:Pyr Pts | D-Glucose [extracellular] + Phosphoenolpyruvate [cytosol] -> Pyruvate [cytosol] + D-glucose-6-phosphate [cytosol] | several | - | - | -
L-threonine  via sodium symport (periplasm) | L-Threonine [extracellular] + Na+ [extracellular] <-> L-Threonine [cytosol] + Na+ [cytosol] | several | - | - | -
Cotransport of L-serine and H+ | 2 L-Serine [extracellular] + 2 H+ [extracellular] <-> 2 L-Serine [cytosol] + 2 H+ [cytosol] | several | - | - | -
Cotransport of L-glycine and H+ | 2 Glycine [extracellular] + 2 H+ [extracellular] <-> 2 Glycine [cytosol] + 2 H+ [cytosol] | several | - | - | -
L-Isoleucine Transport In Via Sodium Symport | L-Isoleucine [extracellular] + Na+ [extracellular] <-> L-Isoleucine [cytosol] + Na+ [cytosol] | several | - | - | -
sodium independent glutamine/arginine exchange | L-Arginine [extracellular] + L-Glutamine [extracellular] <-> L-Arginine [cytosol] + L-Glutamine [cytosol] | several | - | - | -
aspartate-glutamate peroxisomal shuttle | L-Glutamate [extracellular] + L-Aspartate [extracellular] <-> L-Glutamate [cytosol] + L-Aspartate [cytosol] | several | - | - | -
L-Lysine Transport Out Via Proton Antiport Reversible | L-Lysine [extracellular] + H+ [extracellular] <-> L-Lysine [cytosol] + H+ [cytosol] | several | - | - | -
Asparagine/Na+ symporter | L-Asparagine [extracellular] + Na+ [extracellular] <-> L-Asparagine [cytosol] + Na+ [cytosol] | several | - | - | -

Subsystem: Transport